One subsystem of 172827.0 (lanl/friendlyNets), a genome-scale metabolic model of Meiothermus taiwanensis: 5 reactions and 5 genes.
The model file names no subsystems; reactions are grouped by the subsystem or pathway that their identifiers have in BiGG, VMH, KEGG or MetaCyc, so a group may be only a fragment of its pathway.

1. ATP:D-ribulose 5-phosphotransferase, EC 2.7.1.16, 2.7.1.47
   D-Ribulose + ATP → ADP + H+ + D-Ribulose5-phosphate  (cytosol)
   Genes: WP_027888372.1

2. D-xylose aldose-ketose-isomerase, EC 5.3.1.5
   Xylose ⇌ D-Lyxulose  (cytosol)
   Genes: WP_063843424.1

3. ATP:D-xylulose 5-phosphotransferase, EC 2.7.1.17
   D-Lyxulose + ATP → D-Xylulose5-phosphate + ADP + H+  (cytosol)
   Genes: WP_245392502.1 or WP_245392529.1

4. 2-Dehydro-3-deoxy-D-gluconate:NAD+ 5-oxidoreductase, EC 1.1.1.125, 1.1.1.127
   2-keto-3-deoxygluconate + NAD ⇌ 2,5-Diketo-3-deoxy-D-gluconate + NADH + H+  (cytosol)
   Genes: WP_198525965.1

5. ATP:L-ribulose 5-phosphotransferase, EC 2.7.1.16
   L-Ribulose + ATP → L-ribulose-5-phosphate + ADP + H+  (cytosol)
   Genes: WP_027888372.1

Genes: WP_245392502.1, WP_245392529.1, WP_027888372.1, WP_063843424.1, WP_198525965.1

Subsystem: Pentose and glucuronate interconversions